Path2Models BMID000000141868: Valine, leucine and isoleucine degradation
Organism: Microlunatus phosphovorus (strain ATCC 700054 / DSM 10555 / JCM 9379 / NBRC 101784 / NCIMB 13414 / VKM Ac-1990 / NM-1)
23 reactions and 32 genes.
The model assigns no subsystems; reactions are grouped by the KEGG pathway of their KEGG reaction, so a group may be only a fragment of its pathway. Arrows are two-way because the pipeline did not curate directions.

1. succinyl-CoA:acetoacetate CoA-transferase, EC 2.8.3.5
   acetoacetate + succinyl-CoA(5-) ⇌ acetoacetyl-CoA(4-) + succinate(2-)  (intracellular)
   Genes: MLP_35060 or MLP_35070

2. Acetyl-CoA:acetyl-CoA C-acetyltransferase, EC 2.3.1.16, 2.3.1.9
   CoA + acetoacetyl-CoA(4-) ⇌ 2 acetyl-CoA(4-)  (intracellular)
   Genes: MLP_29370 or MLP_29950 or MLP_37050

3. acetyl-CoA:propanoyl-CoA 2-C-acetyltransferase, EC 2.3.1.16, 2.3.1.9
   CoA + 2-methylacetoacetyl-CoA(4-) ⇌ acetyl-CoA(4-) + propionyl-CoA(4-)  (intracellular)
   Genes: MLP_23090

4. Propanoyl-CoA:carbon-dioxide ligase (ADP-forming), EC 6.4.1.3
   H(+) + (S)-methylmalonyl-CoA(5-) + ADP + phosphate ⇌ ATP + bicarbonate + propionyl-CoA(4-)  (intracellular)
   Genes: MLP_19900

5. 3-Methylcrotonoyl-CoA:carbon-dioxide ligase (ADP-forming), EC 6.4.1.4
   H(+) + ADP + phosphate + 3-methylglutaconyl-CoA ⇌ ATP + 3-methylbut-2-enoyl-CoA + bicarbonate  (intracellular)
   Genes: MLP_10120 or MLP_10130

6. (S)-Methylmalonate semialdehyde:NAD+ oxidoreductase (CoA-propanoylating), EC 1.2.1.27
   CoA + NAD(+) + (S)-methylmalonate semialdehyde ⇌ NADH(2-) + CO(2) + propionyl-CoA(4-)  (intracellular)
   Genes: MLP_24060 or MLP_39360

7. R07603, EC 1.2.4.4
   2 H(+) + (S)-3-methyl-2-oxovalerate + Thiamine diphosphate ⇌ CO(2) + 2-Methyl-1-hydroxybutyl-TPP  (intracellular)
   Genes: MLP_13240 or MLP_13280 or MLP_25400 or MLP_42220

8. R07604, EC 1.2.4.4
   H(+) + [Dihydrolipoyllysine-residue (2-methylpropanoyl)transferase] S-(2-methylbutanoyl)dihydrolipoyllysine + Thiamine diphosphate ⇌ 2-Methyl-1-hydroxybutyl-TPP + Enzyme N6-(lipoyl)lysine  (intracellular)
   Genes: MLP_13240 or MLP_13280 or MLP_25400 or MLP_42220

9. enzyme N6-(dihydrolipoyl)lysine:NAD+ oxidoreductase, EC 1.8.1.4
   H(+) + NADH(2-) + Enzyme N6-(lipoyl)lysine ⇌ dihydrolipoylprotein + NAD(+)  (intracellular)
   Genes: MLP_13280 or MLP_25400 or MLP_42220 or MLP_08240 or MLP_08250 or MLP_30780 or MLP_42230 or MLP_13240 or MLP_04340 or MLP_04350 or MLP_04360 or MLP_32660

10. (S)-2-methylbutanoyl-CoA:enzyme N6-(dihydrolipoyl)lysine S-(2-methylbutanoyl)transferase, EC 2.3.1.168
   dihydrolipoylprotein + 2-methylbutanoyl-CoA ⇌ CoA + [Dihydrolipoyllysine-residue (2-methylpropanoyl)transferase] S-(2-methylbutanoyl)dihydrolipoyllysine  (intracellular)
   Genes: MLP_13240 or MLP_13280 or MLP_25400 or MLP_42220

11. (S)-Methylmalonate semialdehyde:NAD+ oxidoreductase, EC 1.2.1.3
   H2O + NAD(+) + (S)-methylmalonate semialdehyde ⇌ 2 H(+) + NADH(2-) + methylmalonate(2-)  (intracellular)
   Genes: MLP_24170 or MLP_28950 or MLP_38330

12. L-leucine:NAD+ oxidoreductase (deaminating), EC 1.4.1.9
   H(+) + NADH(2-) + NH4(+) + 4-methyl-2-oxopentanoate ⇌ L-leucine zwitterion + H2O + NAD(+)  (intracellular)
   Genes: MLP_18080 or MLP_23400

13. L-Leucine:2-oxoglutarate aminotransferase, EC 2.6.1.42, 2.6.1.6, 2.6.1.67
   4-methyl-2-oxopentanoate + L-glutamate ⇌ L-leucine zwitterion + 2-oxoglutarate  (intracellular)
   Genes: MLP_18080 or MLP_23400 or MetaCyc_GHBY_1823_MONOMER

14. L-Valine:2-oxoglutarate aminotransferase, EC 2.6.1.42, 2.6.1.6
   3-methyl-2-oxobutanoate + L-glutamate ⇌ L-valine zwitterion + 2-oxoglutarate  (intracellular)
   Genes: MLP_18080 or MLP_23400 or MetaCyc_GHBY_1823_MONOMER

15. L-Isoleucine:2-oxoglutarate aminotransferase, EC 2.6.1.42, 2.6.1.67
   2-oxoglutarate + L-isoleucine zwitterion ⇌ (S)-3-methyl-2-oxovalerate + L-glutamate  (intracellular)
   Genes: MLP_18080 or MLP_23400 or MetaCyc_GHBY_1823_MONOMER

16. L-Isoleucine:oxygen oxidoreductase (deaminating), EC 1.4.3.2
   H2O + L-isoleucine zwitterion + dioxygen ⇌ NH4(+) + hydrogen peroxide + (S)-3-methyl-2-oxovalerate  (intracellular)
   Genes: MLP_18080 or MLP_23400

17. L-Valine:NAD+ oxidoreductase(deaminating), EC 1.4.1.23, 1.4.1.9
   H(+) + NADH(2-) + NH4(+) + 3-methyl-2-oxobutanoate ⇌ L-valine zwitterion + H2O + NAD(+)  (intracellular)
   Genes: MLP_18080 or MLP_23400

18. L-3-amino-isobutanoate:2-oxoglutarate aminotransferase, EC 2.6.1.22
   2-oxoglutarate + (S)-3-aminoisobutyric acid zwitterion ⇌ L-glutamate + (S)-methylmalonate semialdehyde  (intracellular)
   Genes: MLP_35140

19. R07600, EC 1.2.4.4
   H(+) + [Dihydrolipoyllysine-residue (2-methylpropanoyl)transferase] S-(2-methylpropanoyl)dihydrolipoyllysine + Thiamine diphosphate ⇌ 2-Methyl-1-hydroxypropyl-TPP + Enzyme N6-(lipoyl)lysine  (intracellular)
   Genes: MLP_13240

20. R07599, EC 1.2.4.4
   2 H(+) + 3-methyl-2-oxobutanoate + Thiamine diphosphate ⇌ CO(2) + 2-Methyl-1-hydroxypropyl-TPP  (intracellular)
   Genes: MLP_13240

21. R07601, EC 1.2.4.4
   2 H(+) + 4-methyl-2-oxopentanoate + Thiamine diphosphate ⇌ CO(2) + 3-Methyl-1-hydroxybutyl-TPP  (intracellular)
   Genes: MLP_13240

22. R07602, EC 1.2.4.4
   H(+) + [Dihydrolipoyllysine-residue (2-methylpropanoyl)transferase] S-(3-methylbutanoyl)dihydrolipoyllysine + Thiamine diphosphate ⇌ 3-Methyl-1-hydroxybutyl-TPP + Enzyme N6-(lipoyl)lysine  (intracellular)
   Genes: MLP_13240

23. (R)-Methylmalonyl-CoA CoA-carbonylmutase, EC 5.4.99.2
   succinyl-CoA(5-) ⇌ (R)-methylmalonyl-CoA(5-)  (intracellular)
   Genes: MLP_12500 or MLP_29880